A KEGG organism pathway
Organism: Helicobacter pylori SJM180 (Prokaryotes > Bacteria > Campylobacterota > Helicobacter)
The steps and any description are KEGG's general ones. This genome's genes are matched to them by orthology.

## Genes
* HPSJM_05985: DNA-directed RNA polymerase subunit beta/beta' [K13797; EC 2.7.7.6]
* HPSJM_06485: DNA-directed RNA polymerase subunit alpha [K03040; EC 2.7.7.6]
* HPSJM_03935: DNA-directed RNA polymerase subunit omega [K03060; EC 2.7.7.6]

Name of this pathway: RNA polymerase - Helicobacter pylori SJM180
KEGG pathway hpm03020
Class: Genetic Information Processing > Transcription
